Fatty acid biosynthesis in Rhodococcus erythropolis CCM2595
Subsystem of KBase model GCF_000454045.1, a genome-scale metabolic model of Rhodococcus erythropolis CCM2595. It holds 30 reactions and 88 genes.
The model file names no subsystems; reactions are grouped by the subsystem or pathway that their identifiers have in BiGG, VMH, KEGG or MetaCyc, so a group may be only a fragment of its pathway.

- ATP + H2CO3 + Holo-[carboxylase] <=> ADP + Phosphate + H+ + Carboxybiotin-carboxyl-carrier protein in the cytosol. biotin-carboxyl-carrier-protein:carbon-dioxide ligase (ADP-forming) (EC 6.3.4.14), encoded by O5Y_RS10050. KEGG R04385.
- NADH + 2 H+ + (2E)-Dodecenoyl-[acp] => NAD + Dodecanoyl-ACP in the cytosol. Dodecanoyl-[acyl-carrier protein]:malonyl-CoA C-acyltransferase(decarboxylating, oxoacyl- and enoyl-reducing) (EC 1.3.1.9, 2.3.1.86), encoded by O5Y_RS13990. KEGG R04724.
- Dodecanoyl-ACP + Malonyl-acyl-carrierprotein- => CO2 + 3-oxotetradecanoyl-acp + ACP in the cytosol. dodecanoyl-[acyl-carrier-protein]:malonyl-[acyl-carrier-protein] C-acyltransferase (decarboxylating) (EC 2.3.1.179, 2.3.1.180, 2.3.1.41), encoded by O5Y_RS16790 and O5Y_RS05130. KEGG R04726.
- NADP + HMA <=> NADPH + 3-oxotetradecanoyl-acp in the cytosol. (3R)-3-Hydroxytetradecanoyl-[acyl-carrier-protein]:NADP+ oxidoreductase (EC 1.1.1.100, 2.3.1.85, 2.3.1.86), encoded by O5Y_RS15500 and O5Y_RS05345 and O5Y_RS15950 and O5Y_RS03480 and O5Y_RS24820 and O5Y_RS13985 and O5Y_RS23145 and O5Y_RS01955 and O5Y_RS25960 and O5Y_RS00310 and O5Y_RS24080 and O5Y_RS26990 and O5Y_RS22765 and O5Y_RS07825 and O5Y_RS05050 and O5Y_RS20975 and O5Y_RS19860 and O5Y_RS13940 and O5Y_RS08565 and O5Y_RS23135 and O5Y_RS17025 and O5Y_RS21385 and O5Y_RS13790 and O5Y_RS24300 and O5Y_RS23315 and O5Y_RS06360 and O5Y_RS24965 and O5Y_RS23310 and O5Y_RS22375 and O5Y_RS23980 and O5Y_RS13815 and O5Y_RS03950 and O5Y_RS24475. KEGG R04566.
- CoA + H+ + hexadecanoyl-acp <=> Palmitoyl-CoA + ACP in the cytosol. [Acyl-carrier-protein] acetyltransferase, encoded by O5Y_RS16780 and O5Y_RS01845.
- H+ + Malonyl-CoA + ACP <=> CoA + Malonyl-acyl-carrierprotein- in the cytosol. Malonyl-CoA:[acyl-carrier-protein] S-malonyltransferase (EC 2.3.1.39, 2.3.1.85, 2.3.1.86), encoded by O5Y_RS16780 and O5Y_RS01845. KEGG R01626.
- Butyryl-ACP + Malonyl-acyl-carrierprotein- => CO2 + 3-Oxohexanoyl-[acp] + ACP in the cytosol. butyryl-[acyl-carrier protein]:malonyl-[acyl-carrier-protein] C-acyltransferase (decarboxylating) (EC 2.3.1.179, 2.3.1.180, 2.3.1.41), encoded by O5Y_RS16790 and O5Y_RS05130. KEGG R04952.
- NADP + D-3-Hydroxyhexanoyl-[acp] <=> NADPH + 3-Oxohexanoyl-[acp] in the cytosol. (3R)-3-Hydroxyhexanoyl-[acyl-carrier-protein]:NADP+ oxidoreductase (EC 1.1.1.100, 2.3.1.85, 2.3.1.86), encoded by O5Y_RS15500 and O5Y_RS05345 and O5Y_RS15950 and O5Y_RS03480 and O5Y_RS24820 and O5Y_RS13985 and O5Y_RS23145 and O5Y_RS01955 and O5Y_RS25960 and O5Y_RS00310 and O5Y_RS24080 and O5Y_RS26990 and O5Y_RS22765 and O5Y_RS07825 and O5Y_RS05050 and O5Y_RS20975 and O5Y_RS19860 and O5Y_RS13940 and O5Y_RS08565 and O5Y_RS23135 and O5Y_RS17025 and O5Y_RS21385 and O5Y_RS13790 and O5Y_RS24300 and O5Y_RS23315 and O5Y_RS06360 and O5Y_RS24965 and O5Y_RS22375 and O5Y_RS23310 and O5Y_RS23980 and O5Y_RS13815 and O5Y_RS03950 and O5Y_RS24475. KEGG R04953.
- Acetyl-CoA + ACP <=> CoA + Acetyl-ACP in the cytosol. acetyl-CoA:[acyl-carrier-protein] S-acetyltransferase (EC 2.3.1.179, 2.3.1.180, 2.3.1.38), encoded by O5Y_RS16790 and O5Y_RS05130. KEGG R01624.
- Malonyl-acyl-carrierprotein- + Acetyl-ACP => CO2 + Acetoacetyl-ACP + ACP in the cytosol. Acyl-[acyl-carrier-protein]:malonyl-[acyl-carrier-protein] C-acyltransferase (decarboxylating) (EC 2.3.1.179, 2.3.1.180, 2.3.1.41), encoded by O5Y_RS16790 and O5Y_RS05130. KEGG R04355.
- NADP + (R)-3-Hydroxybutanoyl-[acyl-carrier protein] <=> NADPH + Acetoacetyl-ACP in the cytosol. (3R)-3-Hydroxybutanoyl-[acyl-carrier protein]:NADP+ oxidoreductase (EC 1.1.1.100, 2.3.1.85, 2.3.1.86), encoded by O5Y_RS15500 and O5Y_RS05345 and O5Y_RS15950 and O5Y_RS03480 and O5Y_RS13985 and O5Y_RS24820 and O5Y_RS23145 and O5Y_RS01955 and O5Y_RS25960 and O5Y_RS00310 and O5Y_RS24080 and O5Y_RS26990 and O5Y_RS22765 and O5Y_RS05050 and O5Y_RS07825 and O5Y_RS20975 and O5Y_RS19860 and O5Y_RS13940 and O5Y_RS08565 and O5Y_RS23135 and O5Y_RS17025 and O5Y_RS21385 and O5Y_RS13790 and O5Y_RS24300 and O5Y_RS23315 and O5Y_RS06360 and O5Y_RS24965 and O5Y_RS22375 and O5Y_RS23310 and O5Y_RS23980 and O5Y_RS13815 and O5Y_RS03950 and O5Y_RS24475. KEGG R04533.
- H2O + 2 NADP + CO2 + Myristoyl-ACP + ACP => 2 NADPH + 2 H+ + Dodecanoyl-ACP + Malonyl-acyl-carrierprotein- in the cytosol. fatty-acyl-ACP synthase (n-C14:0ACP), mitochondrial, no gene assigned.
- H+ + Hexanoyl-ACP + Malonyl-acyl-carrierprotein- => CO2 + 3-oxooctanoyl-acp + ACP in the cytosol. hexanoyl-[acyl-carrier protein]:malonyl-[acyl-carrier-protein] C-acyltransferase (decarboxylating) (EC 2.3.1.179, 2.3.1.180, 2.3.1.41), encoded by O5Y_RS16790 and O5Y_RS05130. KEGG R04957.
- NADP + (R)-3-Hydroxyoctanoyl-[acyl-carrier protein] <=> NADPH + H+ + 3-oxooctanoyl-acp in the cytosol. (3R)-3-Hydroxyoctanoyl-[acyl-carrier-protein]:NADP+ oxidoreductase (EC 1.1.1.100, 2.3.1.85, 2.3.1.86), encoded by O5Y_RS15500 and O5Y_RS05345 and O5Y_RS15950 and O5Y_RS03480 and O5Y_RS24820 and O5Y_RS13985 and O5Y_RS23145 and O5Y_RS01955 and O5Y_RS25960 and O5Y_RS24080 and O5Y_RS00310 and O5Y_RS26990 and O5Y_RS22765 and O5Y_RS05050 and O5Y_RS07825 and O5Y_RS20975 and O5Y_RS19860 and O5Y_RS13940 and O5Y_RS08565 and O5Y_RS23135 and O5Y_RS17025 and O5Y_RS21385 and O5Y_RS13790 and O5Y_RS24300 and O5Y_RS23315 and O5Y_RS06360 and O5Y_RS24965 and O5Y_RS22375 and O5Y_RS23310 and O5Y_RS23980 and O5Y_RS13815 and O5Y_RS03950 and O5Y_RS24475. KEGG R04536.
- Decanoyl-ACP + Malonyl-acyl-carrierprotein- => CO2 + 3-oxododecanoyl-acp + ACP in the cytosol. Decanoyl-[acyl-carrier protein]:malonyl-[acyl-carrier-protein] C-acyltransferase (decarboxylating) (EC 2.3.1.179, 2.3.1.180, 2.3.1.41), encoded by O5Y_RS16790 and O5Y_RS05130. KEGG R04963.
- NADP + D-3-Hydroxydodecanoyl-[acp] <=> NADPH + 3-oxododecanoyl-acp in the cytosol. (3R)-3-Hydroxydodecanoyl-[acyl-carrier-protein]:NADP+ oxidoreductase (EC 1.1.1.100, 2.3.1.85, 2.3.1.86), encoded by O5Y_RS15500 and O5Y_RS05345 and O5Y_RS15950 and O5Y_RS03480 and O5Y_RS13985 and O5Y_RS24820 and O5Y_RS23145 and O5Y_RS01955 and O5Y_RS25960 and O5Y_RS00310 and O5Y_RS24080 and O5Y_RS26990 and O5Y_RS22765 and O5Y_RS07825 and O5Y_RS05050 and O5Y_RS20975 and O5Y_RS19860 and O5Y_RS13940 and O5Y_RS08565 and O5Y_RS23135 and O5Y_RS17025 and O5Y_RS21385 and O5Y_RS13790 and O5Y_RS24300 and O5Y_RS23315 and O5Y_RS06360 and O5Y_RS24965 and O5Y_RS22375 and O5Y_RS23310 and O5Y_RS23980 and O5Y_RS13815 and O5Y_RS03950 and O5Y_RS24475. KEGG R04964.
- Myristoyl-ACP + Malonyl-acyl-carrierprotein- => CO2 + 3-oxohexadecanoyl-acp + ACP in the cytosol. Tetradecanoyl-[acyl-carrier protein]:malonyl-[acyl-carrier-protein] C-acyltransferase (decarboxylating) (EC 2.3.1.179, 2.3.1.180, 2.3.1.41), encoded by O5Y_RS16790 and O5Y_RS05130. KEGG R04968.
- NADP + R-3-hydroxypalmitoyl-acyl-carrierprotein- <=> NADPH + 3-oxohexadecanoyl-acp in the cytosol. (3R)-3-Hydroxypalmitoyl-[acyl-carrier-protein]:NADP+ oxidoreductase (EC 1.1.1.100, 2.3.1.85, 2.3.1.86), encoded by O5Y_RS15500 and O5Y_RS05345 and O5Y_RS15950 and O5Y_RS03480 and O5Y_RS13985 and O5Y_RS24820 and O5Y_RS23145 and O5Y_RS01955 and O5Y_RS25960 and O5Y_RS00310 and O5Y_RS24080 and O5Y_RS26990 and O5Y_RS22765 and O5Y_RS07825 and O5Y_RS05050 and O5Y_RS20975 and O5Y_RS19860 and O5Y_RS13940 and O5Y_RS08565 and O5Y_RS23135 and O5Y_RS17025 and O5Y_RS21385 and O5Y_RS13790 and O5Y_RS24300 and O5Y_RS23315 and O5Y_RS06360 and O5Y_RS24965 and O5Y_RS23310 and O5Y_RS22375 and O5Y_RS23980 and O5Y_RS13815 and O5Y_RS03950 and O5Y_RS24475. KEGG R04543.
- Octanoyl-ACP + Malonyl-acyl-carrierprotein- => CO2 + 3-oxodecanoyl-acp + ACP in the cytosol. Octanoyl-[acyl-carrier protein]:malonyl-[acyl-carrier-protein] C-acyltransferase (decarboxylating) (EC 2.3.1.179, 2.3.1.180, 2.3.1.41), encoded by O5Y_RS16790 and O5Y_RS05130. KEGG R04960.
- NADP + (R)-3-Hydroxydecanoyl-[acyl-carrier protein] <=> NADPH + H+ + 3-oxodecanoyl-acp in the cytosol. (3R)-3-Hydroxydecanoyl-[acyl-carrier-protein]:NADP+ oxidoreductase (EC 1.1.1.100, 2.3.1.85, 2.3.1.86), encoded by O5Y_RS15500 and O5Y_RS05345 and O5Y_RS15950 and O5Y_RS03480 and O5Y_RS13985 and O5Y_RS24820 and O5Y_RS23145 and O5Y_RS01955 and O5Y_RS25960 and O5Y_RS00310 and O5Y_RS24080 and O5Y_RS26990 and O5Y_RS22765 and O5Y_RS05050 and O5Y_RS07825 and O5Y_RS20975 and O5Y_RS19860 and O5Y_RS13940 and O5Y_RS08565 and O5Y_RS23135 and O5Y_RS17025 and O5Y_RS21385 and O5Y_RS13790 and O5Y_RS24300 and O5Y_RS23315 and O5Y_RS24965 and O5Y_RS06360 and O5Y_RS22375 and O5Y_RS23310 and O5Y_RS23980 and O5Y_RS13815 and O5Y_RS03950 and O5Y_RS24475. KEGG R04534.
- NADH + 2 H+ + (2E)-Decenoyl-[acp] => NAD + Decanoyl-ACP in the cytosol. Decanoyl-[acyl-carrier protein]:malonyl-CoA C-acyltransferase(decarboxylating, oxoacyl- and enoyl-reducing) (EC 1.3.1.9, 2.3.1.86), encoded by O5Y_RS13990. KEGG R04961.
- NADH + 2 H+ + But-2-enoyl-[acyl-carrier protein] => NAD + Butyryl-ACP in the cytosol. Butyryl-[acyl-carrier protein]:malonyl-CoA C-acyltransferase(decarboxylating, oxoacyl- and enoyl-reducing) (EC 1.3.1.9, 2.3.1.86), encoded by O5Y_RS13990. KEGG R04429.
- NADH + H+ + (2E)-Octadecenoyl-[acp] <=> NAD + Stearoyl-[acyl-carrier protein] in the cytosol. rxn07579 (EC 1.3.1.-, 1.3.1.9), encoded by O5Y_RS13990. KEGG R07765.
- ATP + CoA + hexadecenoate => PPi + AMP + Hexadecenoyl-CoA in the cytosol. fatty-acid--CoA ligase (hexadecenoate), peroxisomal, encoded by O5Y_RS07370 and O5Y_RS18430 and O5Y_RS23060 and O5Y_RS18585 and O5Y_RS26430 and O5Y_RS04175 and O5Y_RS20130 and O5Y_RS26980 and O5Y_RS10650 and O5Y_RS23940 and O5Y_RS26535 and O5Y_RS02190 and O5Y_RS19395 and O5Y_RS24440 and O5Y_RS23105 and O5Y_RS04375 and O5Y_RS04255 and O5Y_RS20905 and O5Y_RS27720 and O5Y_RS26025 and O5Y_RS23935 and O5Y_RS08640 and O5Y_RS21860 and O5Y_RS19345 and O5Y_RS24405 and O5Y_RS19000 and O5Y_RS03000 and O5Y_RS20950 and O5Y_RS24215 and O5Y_RS23125 and O5Y_RS06455 and O5Y_RS06025 and O5Y_RS00440 and O5Y_RS25165 and O5Y_RS26555 and O5Y_RS01825 and O5Y_RS21955 and O5Y_RS03130 and O5Y_RS24485 and O5Y_RS15450 and O5Y_RS24290 and O5Y_RS12290 and O5Y_RS23020 and O5Y_RS16335 and O5Y_RS03940 and O5Y_RS26000 and O5Y_RS00630 and O5Y_RS23170.
- NADH + H+ + (2E)-Octenoyl-[acp] => NAD + Octanoyl-ACP in the cytosol. Octanoyl-[acyl-carrier protein]:malonyl-CoA C-acyltransferase(decarboxylating, oxoacyl- and enoyl-reducing) (EC 1.3.1.9, 2.3.1.86), encoded by O5Y_RS13990. KEGG R04958.
- ATP + CoA + Palmitate => PPi + AMP + H+ + Palmitoyl-CoA in the cytosol. Palmitate:CoA ligase (AMP-forming) (EC 6.2.1.3), encoded by O5Y_RS07370 and O5Y_RS18430 and O5Y_RS23060 and O5Y_RS18585 and O5Y_RS26430 and O5Y_RS04175 and O5Y_RS10650 and O5Y_RS26980 and O5Y_RS20130 and O5Y_RS23940 and O5Y_RS26535 and O5Y_RS02190 and O5Y_RS19395 and O5Y_RS24440 and O5Y_RS23105 and O5Y_RS04375 and O5Y_RS04255 and O5Y_RS20905 and O5Y_RS27720 and O5Y_RS26025 and O5Y_RS23935 and O5Y_RS08640 and O5Y_RS21860 and O5Y_RS19345 and O5Y_RS24405 and O5Y_RS19000 and O5Y_RS03000 and O5Y_RS20950 and O5Y_RS00440 and O5Y_RS23125 and O5Y_RS06025 and O5Y_RS06455 and O5Y_RS24215 and O5Y_RS25165 and O5Y_RS26555 and O5Y_RS01825 and O5Y_RS21955 and O5Y_RS03130 and O5Y_RS24290 and O5Y_RS15450 and O5Y_RS12290 and O5Y_RS24485 and O5Y_RS23020 and O5Y_RS16335 and O5Y_RS03940 and O5Y_RS26000 and O5Y_RS00630 and O5Y_RS23170. KEGG R01280.
- ATP + Acetyl-CoA + H2CO3 <=> ADP + Phosphate + H+ + Malonyl-CoA in the cytosol. Acetyl-CoA:carbon-dioxide ligase (ADP-forming) (EC 6.4.1.2), encoded by O5Y_RS10380. KEGG R00742.
- NADH + H+ + (2E)-Hexadecenoyl-[acp] => NAD + hexadecanoyl-acp in the cytosol. Hexadecanoyl-[acyl-carrier protein]:malonyl-CoA C-acyltransferase(decarboxylating, oxoacyl- and enoyl-reducing) (EC 1.3.1.9, 2.3.1.86), encoded by O5Y_RS13990. KEGG R04969.
- NADH + 2 H+ + (2E)-Tetradecenoyl-[acp] => NAD + Myristoyl-ACP in the cytosol. Tetradecanoyl-[acyl-carrier protein]:malonyl-CoA C-acyltransferase(decarboxylating, oxoacyl- and enoyl-reducing) (EC 1.3.1.9, 2.3.1.86), encoded by O5Y_RS13990. KEGG R04966.
- NADH + H+ + (2E)-Hexenoyl-[acp] => NAD + Hexanoyl-ACP in the cytosol. Hexanoyl-[acyl-carrier protein]:malonyl-CoA C-acyltransferase(decarboxylating, oxoacyl- and enoyl-reducing) (EC 1.3.1.9, 2.3.1.86), encoded by O5Y_RS13990. KEGG R04955.

Genes: O5Y_RS16790, O5Y_RS05130, O5Y_RS10050, O5Y_RS13990, O5Y_RS16780, O5Y_RS01845, O5Y_RS15500, O5Y_RS05345, O5Y_RS15950, O5Y_RS03480, O5Y_RS13985, O5Y_RS24820, O5Y_RS23145, O5Y_RS01955, O5Y_RS25960, O5Y_RS00310, O5Y_RS24080, O5Y_RS26990, O5Y_RS22765, O5Y_RS07825, O5Y_RS05050, O5Y_RS20975, O5Y_RS19860, O5Y_RS13940, O5Y_RS08565, O5Y_RS23135, O5Y_RS17025, O5Y_RS21385, O5Y_RS13790, O5Y_RS24300, O5Y_RS23315, O5Y_RS06360, O5Y_RS24965, O5Y_RS23310, O5Y_RS22375, O5Y_RS23980, O5Y_RS13815, O5Y_RS03950, O5Y_RS24475, O5Y_RS07370, O5Y_RS18430, O5Y_RS23060, O5Y_RS18585, O5Y_RS26430, O5Y_RS04175, O5Y_RS20130, O5Y_RS26980, O5Y_RS10650, O5Y_RS23940, O5Y_RS26535, O5Y_RS02190, O5Y_RS19395, O5Y_RS24440, O5Y_RS23105, O5Y_RS04375, O5Y_RS04255, O5Y_RS20905, O5Y_RS27720, O5Y_RS26025, O5Y_RS23935, O5Y_RS08640, O5Y_RS21860, O5Y_RS19345, O5Y_RS24405, O5Y_RS19000, O5Y_RS03000, O5Y_RS20950, O5Y_RS24215, O5Y_RS23125, O5Y_RS06455, O5Y_RS06025, O5Y_RS00440, O5Y_RS25165, O5Y_RS26555, O5Y_RS01825, O5Y_RS21955, O5Y_RS03130, O5Y_RS24485, O5Y_RS15450, O5Y_RS24290, O5Y_RS12290, O5Y_RS23020, O5Y_RS16335, O5Y_RS03940, O5Y_RS26000, O5Y_RS00630, O5Y_RS23170, O5Y_RS10380